One subsystem of EMBL GEMs Anaerococcus vaginalis PH9, a genome-scale metabolic model of Anaerococcus vaginalis PH9: 4 reactions and 1 gene.
The model file names no subsystems; reactions are grouped by the subsystem or pathway that their identifiers have in BiGG, VMH, KEGG or MetaCyc, so a group may be only a fragment of its pathway.

reaction | equation | compartment | EC | gene rule | PMID
Benzoate CoA ligase | ATP + CoA + 4 H+ + Benzoate -> AMP + Diphosphate + Benzoyl-CoA | cytosol | 6.2.1.25 | - | -
Benzoylsuccinyl-CoA thiolase | CoA + 4 H+ + O-Succinylbenzoyl-CoA <-> Succinyl-CoA + Benzoyl-CoA | cytosol | - | - | -
Succinyl:benzoate CoA transferase | 4 H+ + Succinyl-CoA + Benzoate <-> Succinate + Benzoyl-CoA | cytosol | - | WP_019116641.1 | -
Succinyl:4-hydroxybenzoate CoA transferase | 4-Hydroxybenzoate + Succinyl-CoA <-> Succinate + 4 hydroxybenoyl CoA | cytosol | - | WP_019116641.1 | -

Subsystem: Aromatic Compound degradation